Pathway: Carbon metabolism - Mycobacteroides salmoniphilum
KEGG pathway msal01200
Organism: Mycobacteroides salmoniphilum (Prokaryotes > Bacteria > Actinomycetota > Mycobacteroides)
Genes are placed on KEGG's reference pathway by orthology. The organism may not use every step.
Class: Pathway map

Pentose phosphate pathway (Pentose phosphate cycle) (module M00004, complete in this genome)
(1) beta-D-Glucose 6-phosphate => D-Glucono-1,5-lactone 6-phosphate. beta-D-Glucose 6-phosphate + NADP+ <=> D-Glucono-1,5-lactone 6-phosphate + NADPH + H+ (R02736, EC 1.1.1.363, 1.1.1.49). Catalysed by glucose-6-phosphate 1-dehydrogenase: zwf (DSM43276_02468). Alternatively: beta-D-Glucose 6-phosphate + NAD+ <=> D-Glucono-1,5-lactone 6-phosphate + NADH + H+ (R10907, EC 1.1.1.363). Catalysed by glucose-6-phosphate 1-dehydrogenase: zwf.
(2) D-Glucono-1,5-lactone 6-phosphate => 6-Phospho-D-gluconate. D-Glucono-1,5-lactone 6-phosphate + H2O <=> 6-Phospho-D-gluconate (R02035, EC 3.1.1.31). Catalysed by 6-phosphogluconolactonase: pgl (DSM43276_02470).
(3) 6-Phospho-D-gluconate => D-Ribulose 5-phosphate. 6-Phospho-D-gluconate + NADP+ <=> D-Ribulose 5-phosphate + CO2 + NADPH + H+ (R01528, EC 1.1.1.44). Catalysed by 6-phosphogluconate dehydrogenase: gntZ (DSM43276_00003), gndA (DSM43276_02132). Alternatively: 6-Phospho-D-gluconate + NAD+ <=> D-Ribulose 5-phosphate + CO2 + NADH + H+ (R10221, EC 1.1.1.343). Catalysed by 6-phosphogluconate dehydrogenase: gntZ, gndA.
(4) D-Ribulose 5-phosphate <=> D-Xylulose 5-phosphate (R01529, EC 5.1.3.1). Catalysed by ribulose-phosphate 3-epimerase: rpe (DSM43276_02506).
(5) From the product of step 3: D-Ribulose 5-phosphate <=> D-Ribose 5-phosphate. D-Ribose 5-phosphate <=> D-Ribulose 5-phosphate (R01056, EC 5.3.1.6). Catalysed by ribose 5-phosphate isomerase B: rpiB (DSM43276_01436).
(6) D-Ribose 5-phosphate + D-Xylulose 5-phosphate <=> Sedoheptulose 7-phosphate + D-Glyceraldehyde 3-phosphate. Sedoheptulose 7-phosphate + D-Glyceraldehyde 3-phosphate <=> D-Ribose 5-phosphate + D-Xylulose 5-phosphate (R01641, EC 2.2.1.1). Catalysed by transketolase: tkt (DSM43276_02466).
(7) Sedoheptulose 7-phosphate + D-Glyceraldehyde 3-phosphate <=> D-Erythrose 4-phosphate + D-Fructose 6-phosphate (R08575, EC 2.2.1.2). Catalysed by transaldolase: tal (DSM43276_02467).
(8) D-Erythrose 4-phosphate + D-Xylulose 5-phosphate <=> D-Fructose 6-phosphate + D-Glyceraldehyde 3-phosphate. D-Fructose 6-phosphate + D-Glyceraldehyde 3-phosphate <=> D-Erythrose 4-phosphate + D-Xylulose 5-phosphate (R01067, EC 2.2.1.1). Catalysed by transketolase: tkt.
(9) D-Fructose 6-phosphate <=> alpha-D-Glucose 6-phosphate. alpha-D-Glucose 6-phosphate <=> D-Fructose 6-phosphate (R13199, EC 5.3.1.9). Catalysed by glucose-6-phosphate isomerase: pgi (DSM43276_00925).
(10) alpha-D-Glucose 6-phosphate <=> beta-D-Glucose 6-phosphate (R02739, EC 5.3.1.9). Catalysed by glucose-6-phosphate isomerase: pgi.

Glycolysis (Embden-Meyerhof pathway), glucose => pyruvate (module M00001, complete in this genome)
(1) alpha-D-Glucose => alpha-D-Glucose 6-phosphate. Polyphosphate + alpha-D-Glucose <=> Polyphosphate + alpha-D-Glucose 6-phosphate (R02189, EC 2.7.1.63). Catalysed by polyphosphate glucokinase: ppgK (DSM43276_02788).
(2) alpha-D-Glucose 6-phosphate <=> D-Fructose 6-phosphate. Reaction R13199 (pgi), as in step 9 of module M00004.
(3) D-Fructose 6-phosphate => D-Fructose 1,6-bisphosphate. ATP + D-Fructose 6-phosphate <=> ADP + D-Fructose 1,6-bisphosphate (R00756, EC 2.7.1.11). Catalysed by ATP-dependent phosphofructokinase / diphosphate-dependent phosphofructokinase: pfkA (DSM43276_03127).
(4) D-Fructose 1,6-bisphosphate <=> Glycerone phosphate + D-Glyceraldehyde 3-phosphate (R01068, EC 4.1.2.13). Catalysed by fructose-bisphosphate aldolase, class II: fba (DSM43276_04144).
(5) Glycerone phosphate <=> D-Glyceraldehyde 3-phosphate. D-Glyceraldehyde 3-phosphate <=> Glycerone phosphate (R01015, EC 5.3.1.1). Catalysed by triosephosphate isomerase (TIM): tpiA (DSM43276_02475).
(6) D-Glyceraldehyde 3-phosphate <=> 3-Phospho-D-glyceroyl phosphate. D-Glyceraldehyde 3-phosphate + Orthophosphate + NAD+ <=> 3-Phospho-D-glyceroyl phosphate + NADH + H+ (R01061, EC 1.2.1.12). Catalysed by glyceraldehyde 3-phosphate dehydrogenase (phosphorylating): gapA (DSM43276_02477).
(7) 3-Phospho-D-glyceroyl phosphate <=> 3-Phospho-D-glycerate. ATP + 3-Phospho-D-glycerate <=> ADP + 3-Phospho-D-glyceroyl phosphate (R01512, EC 2.7.2.3). Catalysed by phosphoglycerate kinase: pgk (DSM43276_02476).
(8) 3-Phospho-D-glycerate <=> 2-Phospho-D-glycerate. 2-Phospho-D-glycerate <=> 3-Phospho-D-glycerate (R01518, EC 5.4.2.11). Catalysed by 2,3-bisphosphoglycerate-dependent phosphoglycerate mutase: gpmA (DSM43276_03869).
(9) 2-Phospho-D-glycerate <=> Phosphoenolpyruvate. 2-Phospho-D-glycerate <=> Phosphoenolpyruvate + H2O (R00658, EC 4.2.1.11). Catalysed by enolase 1/2/3: eno_1 (DSM43276_00262), eno_2 (DSM43276_01021).
(10) Phosphoenolpyruvate => Pyruvate. ATP + Pyruvate <=> ADP + Phosphoenolpyruvate (R00200, EC 2.7.1.40). Catalysed by pyruvate kinase: pyk (DSM43276_02341).

Citrate cycle (TCA cycle, Krebs cycle) (module M00009, complete in this genome)
(1) Acetyl-CoA + Oxaloacetate <=> Citrate. Citrate + CoA <=> Acetyl-CoA + H2O + Oxaloacetate (R00351, EC 2.3.3.1, 2.3.3.5). Catalysed by citrate synthase: citA (DSM43276_00765), gltA2 (DSM43276_00779); 2-methylcitrate synthase: gltA (DSM43276_04450).
(2) Citrate => Isocitrate. Citrate <=> cis-Aconitate + H2O (R01325, EC 4.2.1.3). Catalysed by aconitate hydratase A / 2-methylisocitrate dehydratase: acnA (DSM43276_02431). Then: Isocitrate <=> cis-Aconitate + H2O (R01900, EC 4.2.1.3). Catalysed by aconitate hydratase A / 2-methylisocitrate dehydratase: acnA. Alternatively: Citrate <=> Isocitrate (R01324, EC 4.2.1.3). Catalysed by aconitate hydratase A / 2-methylisocitrate dehydratase: acnA.
(3) Isocitrate => 2-Oxoglutarate. Isocitrate + NADP+ <=> Oxalosuccinate + NADPH + H+ (R01899, EC 1.1.1.42). Catalysed by isocitrate dehydrogenase: icd (DSM43276_03483). Then: Oxalosuccinate <=> 2-Oxoglutarate + CO2 (R00268, EC 1.1.1.42). Catalysed by isocitrate dehydrogenase: icd. Alternatively: Isocitrate + NADP+ <=> 2-Oxoglutarate + CO2 + NADPH + H+ (R00267, EC 1.1.1.42). Catalysed by isocitrate dehydrogenase: icd.
(4) 2-Oxoglutarate + Enzyme N6-(lipoyl)lysine => [Dihydrolipoyllysine-residue succinyltransferase] S-succinyldihydrolipoyllysine. 2-Oxoglutarate + Thiamin diphosphate <=> 3-Carboxy-1-hydroxypropyl-ThPP + CO2 (R00621, EC 1.2.4.2). Catalysed by multifunctional 2-oxoglutarate metabolism enzyme: kgd (DSM43276_01254). Then: 3-Carboxy-1-hydroxypropyl-ThPP + Enzyme N6-(lipoyl)lysine <=> [Dihydrolipoyllysine-residue succinyltransferase] S-succinyldihydrolipoyllysine + Thiamin diphosphate (R03316, EC 1.2.4.2). Catalysed by multifunctional 2-oxoglutarate metabolism enzyme: kgd. Alternatively: 2-Oxoglutarate + Enzyme N6-(lipoyl)lysine <=> [Dihydrolipoyllysine-residue succinyltransferase] S-succinyldihydrolipoyllysine + CO2 (R01700, EC 1.2.4.2). Catalysed by multifunctional 2-oxoglutarate metabolism enzyme: kgd.
(5) [Dihydrolipoyllysine-residue succinyltransferase] S-succinyldihydrolipoyllysine => Succinyl-CoA + Enzyme N6-(dihydrolipoyl)lysine. Succinyl-CoA + Enzyme N6-(dihydrolipoyl)lysine <=> CoA + [Dihydrolipoyllysine-residue succinyltransferase] S-succinyldihydrolipoyllysine (R02570, EC 2.3.1.61). Catalysed by multifunctional 2-oxoglutarate metabolism enzyme: kgd.
(6) Enzyme N6-(dihydrolipoyl)lysine => Enzyme N6-(lipoyl)lysine. Enzyme N6-(dihydrolipoyl)lysine + NAD+ <=> Enzyme N6-(lipoyl)lysine + NADH + H+ (R07618, EC 1.8.1.4). Catalysed by dihydrolipoyl dehydrogenase: lpdC (DSM43276_03969).
* Alternative to steps 4-5: 2-Oxoglutarate <=> Succinyl-CoA. 2 Reduced ferredoxin + Succinyl-CoA + CO2 + 2 H+ <=> 2 Oxidized ferredoxin + 2-Oxoglutarate + CoA (R01197, EC 1.2.7.11, 1.2.7.3). Catalysed by 2-oxoglutarate/2-oxoacid ferredoxin oxidoreductase subunit alpha: korA (DSM43276_01455); 2-oxoglutarate/2-oxoacid ferredoxin oxidoreductase subunit beta: korB (DSM43276_01456).
(7) Succinyl-CoA <=> Succinate. ATP + Succinate + CoA <=> ADP + Orthophosphate + Succinyl-CoA (R00405, EC 6.2.1.5). Catalysed by succinyl-CoA synthetase alpha subunit: sucD (DSM43276_00931); succinyl-CoA synthetase beta subunit: sucC (DSM43276_00930).
(8) Succinate <=> Fumarate. Quinone + Succinate <=> Hydroquinone + Fumarate (R02164, EC 1.3.5.1). Catalysed by succinate dehydrogenase flavoprotein subunit: sdhA_1 (DSM43276_03473), sdhA_2 (DSM43276_04277); succinate dehydrogenase iron-sulfur subunit: sdhB (DSM43276_03474), frdB (DSM43276_04278); succinate dehydrogenase cytochrome b subunit: DSM43276_03471; succinate dehydrogenase membrane anchor subunit: DSM43276_03472.
(9) Fumarate <=> (S)-Malate. (S)-Malate <=> Fumarate + H2O (R01082, EC 4.2.1.2). Catalysed by fumarate hydratase, class II: fumC (DSM43276_01111).
(10) (S)-Malate => Oxaloacetate. (S)-Malate + Quinone <=> Oxaloacetate + Hydroquinone (R00361, EC 1.1.5.4). Catalysed by malate dehydrogenase (quinone): mqo_1 (DSM43276_02379), mqo_2 (DSM43276_02951).

Methylcitrate cycle (module M00982, complete in this genome)
(1) Oxaloacetate + Propanoyl-CoA <=> 2-Methylcitrate. 2-Methylcitrate + CoA <=> Propanoyl-CoA + Oxaloacetate + H2O (R00931, EC 2.3.3.5). Catalysed by 2-methylcitrate synthase: gltA.
(2) 2-Methylcitrate => 2-Methyl-trans-aconitate. Reaction R11263. No gene is listed for this step.
(3) 2-Methyl-trans-aconitate => (Z)-But-2-ene-1,2,3-tricarboxylate. Reaction R11264. No gene is listed for this step.
* Alternative to steps 2-3: 2-Methylcitrate => (Z)-But-2-ene-1,2,3-tricarboxylate. 2-Methylcitrate <=> (Z)-But-2-ene-1,2,3-tricarboxylate + H2O (R04424, EC 4.2.1.79). Catalysed by 2-methylcitrate dehydratase: prpD (DSM43276_04448).
(4) (Z)-But-2-ene-1,2,3-tricarboxylate <=> (2S,3R)-3-Hydroxybutane-1,2,3-tricarboxylate. (2S,3R)-3-Hydroxybutane-1,2,3-tricarboxylate <=> (Z)-But-2-ene-1,2,3-tricarboxylate + H2O (R04425, EC 4.2.1.99). Catalysed by aconitate hydratase A / 2-methylisocitrate dehydratase: acnA.
(5) (2S,3R)-3-Hydroxybutane-1,2,3-tricarboxylate <=> Succinate. (2S,3R)-3-Hydroxybutane-1,2,3-tricarboxylate <=> Pyruvate + Succinate (R00409, EC 4.1.3.30). Catalysed by isocitrate/methylisocitrate lyase: aceA (DSM43276_03933); methylisocitrate lyase: prpB_2 (DSM43276_04449).
(6) Succinate <=> Fumarate. Reaction R02164 (sdhA_1, sdhA_2, sdhB, frdB, DSM43276_03471, DSM43276_03472), as in step 8 of module M00009.
(7) Fumarate <=> (S)-Malate. Reaction R01082 (fumC), as in step 9 of module M00009.
(8) (S)-Malate => Oxaloacetate. Reaction R00361 (mqo_1, mqo_2), as in step 10 of module M00009.

Glycine cleavage system (module M00621, complete in this genome)
(1) Glycine + Lipoylprotein <=> [Protein]-S8-aminomethyldihydrolipoyllysine + CO2 (R03425, EC 1.4.4.2). Catalysed by glycine cleavage system P protein (glycine dehydrogenase): gcvP (DSM43276_02126).
(2) [Protein]-S8-aminomethyldihydrolipoyllysine + Tetrahydrofolate <=> Dihydrolipoylprotein + 5,10-Methylenetetrahydrofolate + Ammonia (R04125, EC 2.1.2.10). Catalysed by glycine cleavage system T protein (aminomethyltransferase): gcvT (DSM43276_01743).
(3) Dihydrolipoylprotein => Lipoylprotein. Dihydrolipoylprotein + NAD+ <=> Lipoylprotein + NADH + H+ (R03815, EC 1.8.1.4). Catalysed by dihydrolipoyl dehydrogenase: lpdC.
(4) From the substrate of step 2: Glycine + Tetrahydrofolate => Ammonia + 5,10-Methylenetetrahydrofolate. Glycine + Tetrahydrofolate + NAD+ <=> 5,10-Methylenetetrahydrofolate + Ammonia + CO2 + NADH + H+ (R01221, EC 1.4.1.27). Catalysed by glycine cleavage system P protein (glycine dehydrogenase): gcvP; dihydrolipoyl dehydrogenase: lpdC; glycine cleavage system T protein (aminomethyltransferase): gcvT; glycine cleavage system H protein: gcvH (DSM43276_02121).

Serine biosynthesis, glycerate-3P => serine (module M00020, complete in this genome)
(1) 3-Phospho-D-glycerate => 3-Phosphonooxypyruvate. 3-Phospho-D-glycerate + NAD+ <=> 3-Phosphonooxypyruvate + NADH + H+ (R01513, EC 1.1.1.95). Catalysed by D-3-phosphoglycerate dehydrogenase / 2-oxoglutarate reductase: serA_1 (DSM43276_03101).
(2) 3-Phosphonooxypyruvate => O-Phospho-L-serine. O-Phospho-L-serine + 2-Oxoglutarate <=> 3-Phosphonooxypyruvate + L-Glutamate (R04173, EC 2.6.1.52). Catalysed by phosphoserine aminotransferase: serC (DSM43276_00761).
(3) O-Phospho-L-serine => L-Serine. O-Phospho-L-serine + H2O <=> L-Serine + Orthophosphate (R00582, EC 3.1.3.3). Catalysed by phosphoserine phosphatase: serB_1 (DSM43276_03179).

Propanoyl-CoA metabolism, propanoyl-CoA => succinyl-CoA (module M00741, complete in this genome)
(1) Propanoyl-CoA => (S)-Methylmalonyl-CoA. ATP + Propanoyl-CoA + HCO3- <=> ADP + Orthophosphate + (S)-Methylmalonyl-CoA (R01859, EC 6.4.1.3). Catalysed by acetyl-CoA/propionyl-CoA/long-chain acyl-CoA carboxylase, biotin carboxylase, biotin carboxyl carrier protein: accC (DSM43276_03438); acetyl-CoA/propionyl-CoA carboxylase carboxyl transferase subunit: accD6_1 (DSM43276_01632), accD6_2 (DSM43276_02531); propionyl-CoA/long-chain acyl-CoA carboxylase carboxyl transferase subunit: accD5_3 (DSM43276_03422); acyl-CoA carboxylase epsilon subunit: DSM43276_03423.
(2) (S)-Methylmalonyl-CoA => (R)-Methylmalonyl-CoA. (R)-Methylmalonyl-CoA <=> (S)-Methylmalonyl-CoA (R02765, EC 5.1.99.1). Catalysed by methylmalonyl-CoA/ethylmalonyl-CoA epimerase: DSM43276_01325.
(3) (R)-Methylmalonyl-CoA <=> Succinyl-CoA (R00833, EC 5.4.99.2). Catalysed by methylmalonyl-CoA mutase: mutB (DSM43276_02411), mutA (DSM43276_02412).

Phosphate acetyltransferase-acetate kinase pathway, acetyl-CoA => acetate (module M00579, complete in this genome)
(1) Acetyl-CoA <=> Acetyl phosphate. Acetyl-CoA + Orthophosphate <=> CoA + Acetyl phosphate (R00230, EC 2.3.1.8). Catalysed by phosphate acetyltransferase: pta (DSM43276_04107).
(2) Acetyl phosphate <=> Acetate. ATP + Acetate <=> ADP + Acetyl phosphate (R00315, EC 2.7.2.1). Catalysed by acetate kinase: ackA (DSM43276_04106).

Reductive pentose phosphate cycle (Calvin cycle) (module M00165, partly present)
(1) CO2 + D-Ribulose 1,5-bisphosphate => 3-Phospho-D-glycerate. Reaction R00024. No gene is listed for this step.
(2) 3-Phospho-D-glycerate <=> 3-Phospho-D-glyceroyl phosphate. Reaction R01512 (pgk), as in step 7 of module M00001.
(3) 3-Phospho-D-glyceroyl phosphate <=> D-Glyceraldehyde 3-phosphate. Reaction R01061 (gapA), as in step 6 of module M00001.
(4) D-Glyceraldehyde 3-phosphate <=> Glycerone phosphate. Reaction R01015 (tpiA), as in step 5 of module M00001.
(5) D-Glyceraldehyde 3-phosphate + Glycerone phosphate <=> D-Fructose 1,6-bisphosphate. Reaction R01068 (fba), as in step 4 of module M00001.
(6) D-Fructose 1,6-bisphosphate => D-Fructose 6-phosphate. D-Fructose 1,6-bisphosphate + H2O <=> D-Fructose 6-phosphate + Orthophosphate (R00762, EC 3.1.3.11). Catalysed by fructose-1,6-bisphosphatase II: glpX (DSM43276_01112).
(7) D-Fructose 6-phosphate + D-Glyceraldehyde 3-phosphate <=> D-Erythrose 4-phosphate + D-Xylulose 5-phosphate. Reaction R01067 (tkt), as in step 8 of module M00004.
(8) D-Erythrose 4-phosphate + Glycerone phosphate => Sedoheptulose 1,7-bisphosphate. Sedoheptulose 1,7-bisphosphate <=> Glycerone phosphate + D-Erythrose 4-phosphate (R01829, EC 4.1.2.13). Catalysed by fructose-bisphosphate aldolase, class II: fba.
(9) From the product of step 7: D-Erythrose 4-phosphate + D-Fructose 6-phosphate <=> Sedoheptulose 7-phosphate + D-Glyceraldehyde 3-phosphate. Reaction R08575 (tal), as in step 7 of module M00004.
(10) From the product of step 8: Sedoheptulose 1,7-bisphosphate => Sedoheptulose 7-phosphate. Reaction R01845. No gene is listed for this step.
(11) Sedoheptulose 7-phosphate + D-Glyceraldehyde 3-phosphate <=> D-Ribose 5-phosphate + D-Xylulose 5-phosphate. Reaction R01641 (tkt), as in step 6 of module M00004.
(12) D-Ribose 5-phosphate <=> D-Ribulose 5-phosphate. Reaction R01056 (rpiB), as in step 5 of module M00004.
(13) From the product of step 11: D-Xylulose 5-phosphate <=> D-Ribulose 5-phosphate. Reaction R01529 (rpe), as in step 4 of module M00004.
(14) D-Ribulose 5-phosphate => D-Ribulose 1,5-bisphosphate. Reaction R01523. No gene is listed for this step.

Reductive citrate cycle (Arnon-Buchanan cycle) (module M00173, partly present)
(1) Acetyl-CoA <=> Pyruvate. 2 Reduced ferredoxin + Acetyl-CoA + CO2 + 2 H+ <=> 2 Oxidized ferredoxin + Pyruvate + CoA (R01196, EC 1.2.7.11). Catalysed by 2-oxoglutarate/2-oxoacid ferredoxin oxidoreductase subunit alpha: korA; 2-oxoglutarate/2-oxoacid ferredoxin oxidoreductase subunit beta: korB.
(2) Pyruvate => Phosphoenolpyruvate. Reaction R00199 or R00206. No gene is listed for this step.
(3) Phosphoenolpyruvate => Oxaloacetate. Orthophosphate + Oxaloacetate <=> H2O + Phosphoenolpyruvate + CO2 (R00345, EC 4.1.1.31). Catalysed by phosphoenolpyruvate carboxylase: ppc (DSM43276_04564).
* Alternative to steps 2-3: Pyruvate => Oxaloacetate. ATP + Pyruvate + HCO3- <=> ADP + Orthophosphate + Oxaloacetate (R00344, EC 6.4.1.1). Catalysed by pyruvate carboxylase: cfiB (DSM43276_03060).
(4) Oxaloacetate <=> (S)-Malate. Reaction R00342. No gene is listed for this step.
(5) (S)-Malate <=> Fumarate. Reaction R01082 (fumC), as in step 9 of module M00009.
(6) Fumarate <=> Succinate. Reaction R02164 (sdhA_1, sdhA_2, sdhB, frdB, DSM43276_03471, DSM43276_03472), as in step 8 of module M00009.
(7) Succinate <=> Succinyl-CoA. Reaction R00405 (sucD, sucC), as in step 7 of module M00009.
(8) Succinyl-CoA <=> 2-Oxoglutarate. Reaction R01197 (korA, korB), as in the alternative to steps 4-5 of module M00009.
(9) 2-Oxoglutarate <=> Isocitrate. Reaction R00267 (icd), as in step 3 of module M00009.
(10) Isocitrate => cis-Aconitate. Reaction R01900 (acnA), as in step 2 of module M00009.
(11) cis-Aconitate => Citrate. Reaction R01325 (acnA), as in step 2 of module M00009.
(12) Citrate => (3S)-Citryl-CoA. Reaction R01322. No gene is listed for this step.
(13) (3S)-Citryl-CoA => Oxaloacetate + Acetyl-CoA. Reaction R00354. No gene is listed for this step.

Glyoxylate cycle (module M00012, partly present)
(1) Acetyl-CoA + Oxaloacetate <=> Citrate. Reaction R00351 (citA, gltA2, gltA), as in step 1 of module M00009.
(2) Citrate => cis-Aconitate. Reaction R01325 (acnA), as in step 2 of module M00009.
(3) cis-Aconitate => Isocitrate. Reaction R01900 (acnA), as in step 2 of module M00009.
(4) Isocitrate => Glyoxylate. Isocitrate <=> Succinate + Glyoxylate (R00479, EC 4.1.3.1). Catalysed by isocitrate/methylisocitrate lyase: aceA.
(5) Acetyl-CoA + Glyoxylate <=> (S)-Malate. (S)-Malate + CoA <=> Acetyl-CoA + H2O + Glyoxylate (R00472, EC 2.3.3.9). Catalysed by malate synthase: glcB (DSM43276_02128).
(6) (S)-Malate <=> Oxaloacetate. Reaction R00342. No gene is listed for this step.

Further reactions
* Acetyl-CoA => Malonyl-CoA. ATP + Acetyl-CoA + HCO3- <=> ADP + Orthophosphate + Malonyl-CoA (R00742, EC 6.4.1.2). Catalysed by acetyl-CoA carboxylase biotin carboxyl carrier protein: DSM43276_03366; acetyl-CoA/propionyl-CoA/long-chain acyl-CoA carboxylase, biotin carboxylase, biotin carboxyl carrier protein: accC; acetyl-CoA/propionyl-CoA carboxylase carboxyl transferase subunit: accD6_1, accD6_2.
* 3-Hydroxypropionyl-CoA => Propenoyl-CoA. 3-Hydroxypropionyl-CoA <=> Propenoyl-CoA + H2O (R03045, EC 4.2.1.17). Catalysed by 3-hydroxyacyl-CoA dehydrogenase / enoyl-CoA hydratase / 3-hydroxybutyryl-CoA epimerase: fadJ (DSM43276_00715).
* Crotonoyl-CoA <=> (S)-3-Hydroxybutanoyl-CoA. (S)-3-Hydroxybutanoyl-CoA <=> Crotonoyl-CoA + H2O (R03026, EC 4.2.1.17). Catalysed by 3-hydroxyacyl-CoA dehydrogenase / enoyl-CoA hydratase / 3-hydroxybutyryl-CoA epimerase: fadJ.
* (S)-3-Hydroxybutanoyl-CoA <=> Acetoacetyl-CoA. (S)-3-Hydroxybutanoyl-CoA + NAD+ <=> Acetoacetyl-CoA + NADH + H+ (R01975, EC 1.1.1.35). Catalysed by 3-hydroxyacyl-CoA dehydrogenase / enoyl-CoA hydratase / 3-hydroxybutyryl-CoA epimerase: fadJ.
* Acetoacetyl-CoA <=> Acetyl-CoA. 2 Acetyl-CoA <=> CoA + Acetoacetyl-CoA (R00238, EC 2.3.1.16, 2.3.1.9). Catalysed by acetyl-CoA C-acetyltransferase: pcaF_2 (DSM43276_00518), fadA_1 (DSM43276_00530), DSM43276_00700, fadA_2 (DSM43276_00714), fadA_3 (DSM43276_01060), DSM43276_01326, DSM43276_03620, DSM43276_04009, fadI_2 (DSM43276_04304).
* (2S)-Ethylmalonyl-CoA <=> (2R)-Ethylmalonyl-CoA (R09979, EC 5.1.99.1). Catalysed by methylmalonyl-CoA/ethylmalonyl-CoA epimerase: DSM43276_01325.
* Hydrogen peroxide => Oxygen. 2 Hydrogen peroxide <=> Oxygen + 2 H2O (R00009, EC 1.11.1.6). Catalysed by catalase: katA (DSM43276_00300), srpA (DSM43276_01604).
* Glycine => L-Serine. 5,10-Methylenetetrahydrofolate + Glycine + H2O <=> Tetrahydrofolate + L-Serine (R00945, EC 2.1.2.1). Catalysed by glycine hydroxymethyltransferase: glyA (DSM43276_01098).
* (S)-Malate <=> Pyruvate. (S)-Malate + NAD+ <=> Pyruvate + CO2 + NADH + H+ (R00214, EC 1.1.1.38). Catalysed by malate dehydrogenase (oxaloacetate-decarboxylating): DSM43276_01240.
* Acetate => Acetyl-CoA. ATP + Acetate + CoA <=> AMP + Diphosphate + Acetyl-CoA (R00235, EC 6.2.1.1). Catalysed by acetyl-CoA synthetase: acsA_1 (DSM43276_00376).
* 10-Formyltetrahydrofolate => 5,10-Methenyltetrahydrofolate. 5,10-Methenyltetrahydrofolate + H2O <=> 10-Formyltetrahydrofolate + H+ (R01655, EC 3.5.4.9). Catalysed by methylenetetrahydrofolate dehydrogenase (NADP+) / methenyltetrahydrofolate cyclohydrolase: folD (DSM43276_03489).
* 5,10-Methenyltetrahydrofolate => 5,10-Methylenetetrahydrofolate. 5,10-Methylenetetrahydrofolate + NADP+ <=> 5,10-Methenyltetrahydrofolate + NADPH (R01220, EC 1.5.1.5). Catalysed by methylenetetrahydrofolate dehydrogenase (NADP+) / methenyltetrahydrofolate cyclohydrolase: folD.
* 5,10-Methylenetetrahydrofolate => 5-Methyltetrahydrofolate. 5-Methyltetrahydrofolate + NAD+ <=> 5,10-Methylenetetrahydrofolate + NADH + H+ (R07168, EC 1.5.1.54). Catalysed by methylenetetrahydrofolate reductase (NADH): metF (DSM43276_01786).
* Propanoyl-CoA => Propenoyl-CoA. Propanoyl-CoA + Oxygen <=> Propenoyl-CoA + Hydrogen peroxide (R12356, EC 1.3.3.6). Catalysed by acyl-CoA oxidase: acrC_6 (DSM43276_03385).
* 3-Oxopropanoate => Acetyl-CoA. 3-Oxopropanoate + CoA + NAD+ <=> Acetyl-CoA + CO2 + NADH + H+ (R00705, EC 1.2.1.18, 1.2.1.27). Catalysed by malonate-semialdehyde dehydrogenase (acetylating) / methylmalonate-semialdehyde dehydrogenase: mmsA (DSM43276_01057).
* 3-Oxopropanoate => Acetyl-CoA. 3-Oxopropanoate + CoA + NADP+ <=> Acetyl-CoA + CO2 + NADPH + H+ (R00706, EC 1.2.1.18). Catalysed by malonate-semialdehyde dehydrogenase (acetylating) / methylmalonate-semialdehyde dehydrogenase: mmsA.
* O-Acetyl-L-serine + Hydrogen sulfide => L-Cysteine. O-Acetyl-L-serine + Hydrogen sulfide <=> L-Cysteine + Acetate (R00897, EC 2.5.1.47). Catalysed by cysteine synthase: sbnA_1 (DSM43276_00357).
* D-Ribose 5-phosphate <=> 5-Phospho-alpha-D-ribose 1-diphosphate. ATP + D-Ribose 5-phosphate <=> AMP + 5-Phospho-alpha-D-ribose 1-diphosphate (R01049, EC 2.7.6.1). Catalysed by ribose-phosphate pyrophosphokinase: prs_1 (DSM43276_00889), prs_2 (DSM43276_01003).
* Pyruvate => Acetyl-CoA. Pyruvate + CoA + NAD+ <=> Acetyl-CoA + CO2 + NADH + H+ (R00209, EC 1.2.1.104). Catalysed by pyruvate dehydrogenase E1 component: aceE (DSM43276_01640); dihydrolipoyl dehydrogenase: lpdC; pyruvate dehydrogenase E2 component (dihydrolipoyllysine-residue acetyltransferase): aceF (DSM43276_01737).
* Butanoyl-CoA => Crotonoyl-CoA. Butanoyl-CoA + FAD <=> FADH2 + Crotonoyl-CoA (R01175, EC 1.3.3.6). Catalysed by acyl-CoA oxidase: acrC_6.
* (S)-3-Hydroxybutanoyl-CoA <=> Acetoacetyl-CoA. (S)-3-Hydroxybutanoyl-CoA + NADP+ <=> Acetoacetyl-CoA + NADPH + H+ (R01976, EC 1.1.1.157). Catalysed by 3-hydroxybutyryl-CoA dehydrogenase: fadB2 (DSM43276_03932).
* 2-Oxoglutarate => Succinyl-CoA. 2-Oxoglutarate + CoA + NAD+ <=> Succinyl-CoA + CO2 + NADH + H+ (R08549, EC 1.2.1.105). Catalysed by dihydrolipoyl dehydrogenase: lpdC; multifunctional 2-oxoglutarate metabolism enzyme: kgd.
* alpha-D-Glucose 6-phosphate <=> beta-D-Fructose 6-phosphate (R02740, EC 5.3.1.9). Catalysed by glucose-6-phosphate isomerase: pgi.
* L-Serine => Ammonia + Pyruvate. L-Serine <=> Pyruvate + Ammonia (R00220, EC 4.3.1.19). Catalysed by threonine dehydratase: tdcB (DSM43276_01067), ilvA (DSM43276_02389).
* Formate => CO2. Formate + NAD+ <=> H+ + CO2 + NADH (R00519, EC 1.17.1.9). Catalysed by formate dehydrogenase: DSM43276_00841.
* D-Gluconic acid => 6-Phospho-D-gluconate. ATP + D-Gluconic acid <=> ADP + 6-Phospho-D-gluconate (R01737, EC 2.7.1.12). Catalysed by gluconokinase: gntK (DSM43276_03429).
* Formaldehyde => Formate. S-(Hydroxymethyl)glutathione + NAD+ <=> S-Formylglutathione + NADH + H+ (R06983, EC 1.1.1.284). Catalysed by S-(hydroxymethyl)glutathione dehydrogenase / alcohol dehydrogenase: DSM43276_04401.
* Formamide => Formate + Ammonia. Formamide + H2O <=> Formate + Ammonia (R00524, EC 3.5.1.49). Catalysed by formamidase: amdA (DSM43276_00505).

Modules complete in this genome
* Serine biosynthesis, glycerate-3P => serine (M00020)
* Citrate cycle, first carbon oxidation, oxaloacetate => 2-oxoglutarate (M00010)
* Citrate cycle, second carbon oxidation, 2-oxoglutarate => oxaloacetate (M00011)
* Glycolysis, core module involving three-carbon compounds (M00002)
* Pentose phosphate pathway (Pentose phosphate cycle) (M00004)
* PRPP biosynthesis, ribose-5P => PRPP (M00005)
* Pentose phosphate pathway, oxidative phase, glucose-6P => ribulose-5P (M00006)
* Glycolysis (Embden-Meyerhof pathway), glucose => pyruvate (M00001)
* Pentose phosphate pathway, non-oxidative phase, fructose-6P => ribose-5P (M00007)
* Citrate cycle (TCA cycle, Krebs cycle) (M00009)
* Propanoyl-CoA metabolism, propanoyl-CoA => succinyl-CoA (M00741)
* Glycine cleavage system (M00621)
* Phosphate acetyltransferase-acetate kinase pathway, acetyl-CoA => acetate (M00579)
* Pyruvate oxidation, pyruvate => acetyl-CoA (M00307)
* Methylcitrate cycle (M00982)
